One subsystem of EMBL GEMs Enterobacter hormaechei subsp steigerwaltii DSM 16691, a genome-scale metabolic model of Enterobacter hormaechei subsp steigerwaltii DSM 16691: 8 reactions and 14 genes.
The model file names no subsystems; reactions are grouped by the subsystem or pathway that their identifiers have in BiGG, VMH, KEGG or MetaCyc, so a group may be only a fragment of its pathway.

reaction | equation | compartment | EC | gene rule | PMID
4 hydroxyphenylacetate 3 monooxygenase FADH2 | FADH2 + O2 + 4-Hydroxyphenylacetate → FAD + H2O + 3-4-Dihydroxyphenylacetate | cytosol | 1.14.14.9 | WP_069595626.1 or WP_069595935.1 | -
3 4 dihydroxyphenylacetate 2 3 dioxygenase | O2 + 3-4-Dihydroxyphenylacetate → H+ + 2-Hydroxy-5-carboxymethylmuconate-Semialdehyde | cytosol | 1.13.11.15 | WP_032661486.1 or WP_069595934.1 | -
4 carboxy 2 hydroxymuconate 6 semialdehyde dehydrogenase | H2O + NAD+ + 2-Hydroxy-5-carboxymethylmuconate-Semialdehyde → 2 H+ + NADH + 5-Carboxymethyl-2-hydroxymuconate | cytosol | 1.2.1.60 | WP_017383848.1 | -
5 carboxymethyl 2 hydroxymuconate delta isomerase | 5-Carboxymethyl-2-hydroxymuconate → 5-Carboxy-2-oxohept-3-enedioate | cytosol | 5.3.3.10 | I6L63_RS06320 or WP_015572594.1 | -
5 carboxy 2 oxohept 3 enedioate decarboxylation | H+ + 5-Carboxy-2-oxohept-3-enedioate → CO2 + 2-Hydroxyhepta-2-4-dienedioate | cytosol | - | WP_099047133.1 | -
2hh24dd hydratase | H2O + 2-Hydroxyhepta-2-4-dienedioate → 4-Hydroxy-2-ketopimelate | cytosol | - | WP_015572593.1 or WP_032654232.1 | -
4h2kpi Lyase | 4-Hydroxy-2-ketopimelate → Pyruvate + Succinic semialdehyde | cytosol | 4.1.2.52 | WP_017383851.1 or WP_023295037.1 | -
4 hydroxyphenylacetate 3 monooxygenase nadh | H+ + NADH + O2 + 4-Hydroxyphenylacetate → H2O + NAD+ + 3-4-Dihydroxyphenylacetate | cytosol | 1.14.14.9 | WP_017693063.1 or WP_032652475.1 or WP_069595626.1 or WP_069595935.1 or (WP_032652475.1 and WP_069595626.1) | -

Subsystem: 4 hydroxyphenylacetate catabolism